Cysteine Metabolism in an organism or community that the file does not name
Subsystem of SRR9274719.asm1 (Gibbons-Lab/2021_microbiome_course_data), a genome-scale metabolic model of an organism or community that the file does not name. It holds 13 reactions and 13 genes.
The model file names no subsystems; reactions are grouped by the subsystem or pathway that their identifiers have in BiGG, VMH, KEGG or MetaCyc, so a group may be only a fragment of its pathway.

reaction | equation | compartment | EC | gene rule | PMID
3SALATAi: 3-sulfino-alanine transaminase (irreversible) | 3-Sulfino-L-alanine + 2-Oxoglutarate + H+ <=> 3-Sulfinopyruvate + L-Glutamate | cytosol | 2.6.1.1 | k141_34_279 | -
AMPTASECG: Alanyl aminopeptidase (cys-gly) | Cys Gly + H2O => L-Cysteine + Glycine | cytosol | 3.4.11.1, 3.4.11.2, 3.4.11.23, 3.4.13.-, 3.4.13.18 | k141_24_22 or k141_28_123 | -
CYSDS: Cysteine Desulfhydrase | L-Cysteine + H2O => Hydrogen sulfide + Ammonium + Pyruvate | cytosol | 4.4.1.1, 4.4.1.28, 4.4.1.8 | k141_38_104 or k141_38_121 or k141_62_23 | -
CYSS: Cysteine synthase | O-Acetyl-L-serine + Hydrogen sulfide => Acetate + L-Cysteine + H+ | cytosol | 2.5.1.47, 2.5.1.65 | k141_38_103 or k141_57_26 | -
CYSDSF: Cysteine desulfurase | L-Cysteine <=> L-Alanine + Sulfur | cytosol | - | k141_62_103 | -
CYSTA: Cysteine transaminase | 2-Oxoglutarate + L-Cysteine => L-Glutamate + Mercaptopyruvate | cytosol | 2.6.1.1, 2.6.1.3 | k141_34_279 or k141_56_32 | -
CYSS_2: Cysteine synthase | O-Acetyl-L-serine + Hydrogen sulfide => Acetate + L-Cysteine + H+ | cytosol | 2.5.1.47, 2.5.1.65 | k141_38_103 | -
ASPA2 | 3-Sulfino-L-alanine + 2-Oxoglutarate + H+ => 3-Sulfinopyruvate + L-Glutamate | cytosol | - | k141_34_279 | -
PAPSR: Phosphoadenylyl-sulfate reductase (thioredoxin) | 3'-Phosphoadenylyl sulfate + Reduced thioredoxin => 2 H+ + Adenosine 3',5'-bisphosphate + Sulfite + Oxidized thioredoxin | cytosol | 1.8.4.8 | k141_6_13 | -
SERAT: Serine O-acetyltransferase | Acetyl-CoA + L-Serine <=> O-Acetyl-L-serine + CoA | cytosol | 2.3.1.30 | k141_28_167 or k141_2_6 | -
AHSERL4: Cysteine synthase  Thiosulfate | O-Acetyl-L-serine + Reduced thioredoxin + Thiosulfate => Acetate + L-Cysteine + H+ + Sulfite + Oxidized thioredoxin | cytosol | 2.5.1.47, 2.5.1.49, 4.2.99.8 | k141_38_103 or k141_57_26 | -
SLCYSS: O-acetyl-L-serine sulfhydrylase | O-Acetyl-L-serine + Thiosulfate => Acetate + S-Sulfo-L-cysteine | cytosol | 2.5.1.47 | k141_38_103 or k141_38_121 | -
SCYSSL: S-sulfo-L-cysteine sulfite lyase | 2 Reduced glutathione + S-Sulfo-L-cysteine => L-Cysteine + Oxidized glutathione + H+ + Sulfite | cytosol | - | - | -

Genes: k141_34_279, k141_38_103, k141_57_26, k141_24_22, k141_28_123, k141_38_104, k141_38_121, k141_62_23, k141_62_103, k141_56_32, k141_6_13, k141_28_167, k141_2_6